Pathway: Nucleotide metabolism - Rossellomorea sp. DA94
KEGG pathway rod01232
Organism: Rossellomorea sp. DA94 (Prokaryotes > Bacteria > Bacilli > Rossellomorea)
The steps and any description are KEGG's general ones. This genome's genes are matched to them by orthology.
Only part of this genome's gene assignments is listed here.
Class: Pathway map

## Guanine ribonucleotide biosynthesis, IMP => GDP,GTP (module M00050, complete in this genome)
Step 1: IMP => Xanthosine 5'-phosphate. IMP + NAD+ + H2O <=> Xanthosine 5'-phosphate + NADH + H+ (R01130, EC 1.1.1.205). Catalysed by IMP dehydrogenase: guaB (P8596_00080).
Step 2: Xanthosine 5'-phosphate => GMP. ATP + Xanthosine 5'-phosphate + Ammonia <=> AMP + Diphosphate + GMP (R01230, EC 6.3.5.2). Catalysed by GMP synthase (glutamine-hydrolysing): guaA (P8596_01725). Alternatively: ATP + Xanthosine 5'-phosphate + L-Glutamine + H2O <=> AMP + Diphosphate + GMP + L-Glutamate (R01231, EC 6.3.5.2). Catalysed by GMP synthase (glutamine-hydrolysing): guaA.
Step 3: GMP <=> GDP. ATP + GMP <=> ADP + GDP (R00332, EC 2.7.4.8). Catalysed by guanylate kinase: gmk (P8596_09775).
Step 4: GDP <=> GTP. ATP + GDP <=> ADP + GTP (R00330, EC 2.7.4.6). Catalysed by nucleoside-diphosphate kinase: ndk (P8596_14465).

## Adenine ribonucleotide biosynthesis, IMP => ADP,ATP (module M00049, complete in this genome)
Step 1: IMP => N6-(1,2-Dicarboxyethyl)-AMP. Reaction R01135.
Step 2: N6-(1,2-Dicarboxyethyl)-AMP => AMP. N6-(1,2-Dicarboxyethyl)-AMP <=> Fumarate + AMP (R01083, EC 4.3.2.2). Catalysed by adenylosuccinate lyase: purB (P8596_01785).
Step 3: AMP <=> ADP. ATP + AMP <=> 2 ADP (R00127, EC 2.7.4.3). Catalysed by adenylate kinase: P8596_00830.
Step 4: ADP <=> ATP. ATP + NDP <=> ADP + Nucleoside triphosphate (R00331, EC 2.7.4.6). Catalysed by nucleoside-diphosphate kinase: ndk.

## Deoxyribonucleotide biosynthesis, ADP/GDP/CDP/UDP => dATP/dGTP/dCTP/dUTP (module M00053, partly present)
Step 1: ADP => dADP. Reaction R02017.
Step 2: dADP <=> dATP. ATP + dADP <=> ADP + dATP (R01137, EC 2.7.4.6). Catalysed by nucleoside-diphosphate kinase: ndk.
Step 3: New starting compound: GDP => dGDP. Reaction R02019.
Step 4: dGDP <=> dGTP. ATP + dGDP <=> ADP + dGTP (R01857, EC 2.7.4.6). Catalysed by nucleoside-diphosphate kinase: ndk.
Step 5: New starting compound: CDP => dCDP. Reaction R02024.
Step 6: dCDP <=> dCTP. ATP + dCDP <=> ADP + dCTP (R02326, EC 2.7.4.6). Catalysed by nucleoside-diphosphate kinase: ndk.
Step 7: New starting compound: UDP <=> dUDP. Reaction R02018.
Step 8: dUDP <=> dUTP. ATP + dUDP <=> ADP + dUTP (R02331, EC 2.7.4.6). Catalysed by nucleoside-diphosphate kinase: ndk.

## Adenine ribonucleotide degradation, AMP => Urate (module M00958, partly present)
Step 1: AMP => IMP. Reaction R00181.
Step 2: IMP => Inosine. IMP + H2O <=> Inosine + Orthophosphate (R01126, EC 3.1.3.5). Catalysed by 2',3'-cyclic-nucleotide 2'-phosphodiesterase / 3'-nucleotidase / 5'-nucleotidase: P8596_21400; 5'-nucleotidase / UDP-sugar diphosphatase: P8596_16900.
Step 3: From the substrate of step 1: AMP => Adenosine. AMP + H2O <=> Adenosine + Orthophosphate (R00183, EC 3.1.3.5). Catalysed by 2',3'-cyclic-nucleotide 2'-phosphodiesterase / 3'-nucleotidase / 5'-nucleotidase: P8596_21400; 5'-nucleotidase / UDP-sugar diphosphatase: P8596_16900.
Step 4: Adenosine => Inosine. Adenosine + H2O <=> Inosine + Ammonia (R01560, EC 3.5.4.4). Catalysed by adenosine deaminase: add (P8596_04790); purine-nucleoside/S-methyl-5'-thioadenosine phosphorylase / adenosine deaminase: pgeF (P8596_09655).
Step 5: Inosine <=> Hypoxanthine. Inosine + Orthophosphate <=> Hypoxanthine + alpha-D-Ribose 1-phosphate (R01863, EC 2.4.2.1). Catalysed by purine-nucleoside phosphorylase: deoD (P8596_13840); purine-nucleoside/S-methyl-5'-thioadenosine phosphorylase / adenosine deaminase: pgeF.
Step 6: Hypoxanthine => Xanthine. Reaction R01768 or R01769.
Step 7: Xanthine => Urate. Reaction R02103 or R02107.

## Pyrimidine ribonucleotide biosynthesis, UMP => UDP/UTP,CDP/CTP (module M00052, partly present)
Step 1: UMP <=> UDP. ATP + UMP <=> ADP + UDP (R00158, EC 2.7.4.22). Catalysed by uridylate kinase: pyrH (P8596_10195).
Step 2: UDP <=> UTP. ATP + UDP <=> ADP + UTP (R00156, EC 2.7.4.6). Catalysed by nucleoside-diphosphate kinase: ndk.
Step 3: UTP => CTP. Reaction R00571 or R00573.
Step 4: CTP <=> CDP. ATP + CDP <=> ADP + CTP (R00570, EC 2.7.4.6). Catalysed by nucleoside-diphosphate kinase: ndk.

## Guanine ribonucleotide degradation, GMP => Urate (module M00959, partly present)
Step 1: GMP => Guanosine. GMP + H2O <=> Guanosine + Orthophosphate (R01227, EC 3.1.3.5). Catalysed by 2',3'-cyclic-nucleotide 2'-phosphodiesterase / 3'-nucleotidase / 5'-nucleotidase: P8596_21400; 5'-nucleotidase / UDP-sugar diphosphatase: P8596_16900.
Step 2: Guanosine <=> Guanine. Guanosine + Orthophosphate <=> Guanine + alpha-D-Ribose 1-phosphate (R02147, EC 2.4.2.1). Catalysed by purine-nucleoside phosphorylase: deoD; purine-nucleoside/S-methyl-5'-thioadenosine phosphorylase / adenosine deaminase: pgeF.
Step 3: Guanine => Xanthine. Reaction R01676.
Step 4: Xanthine => Urate. Reaction R02103 or R02107.

## Further reactions
- dTMP => dTDP. ATP + dTMP <=> ADP + dTDP (R02094, EC 2.7.4.9). Catalysed by dTMP kinase: tmk (P8596_00210).
- dTDP <=> dTTP. ATP + dTDP <=> ADP + dTTP (R02093, EC 2.7.4.6). Catalysed by nucleoside-diphosphate kinase: ndk.
- Hypoxanthine => IMP. IMP + Diphosphate <=> Hypoxanthine + 5-Phospho-alpha-D-ribose 1-diphosphate (R01132, EC 2.4.2.8). Catalysed by hypoxanthine phosphoribosyltransferase: hpt (P8596_00420).
- GMP => IMP. IMP + Ammonia + NADP+ <=> GMP + NADPH + H+ (R01134, EC 1.7.1.7). Catalysed by GMP reductase: guaC (P8596_12100).
- dGMP => Deoxyguanosine. dGMP + H2O <=> Deoxyguanosine + Orthophosphate (R01968, EC 3.1.3.5). Catalysed by 2',3'-cyclic-nucleotide 2'-phosphodiesterase / 3'-nucleotidase / 5'-nucleotidase: P8596_21400; 5'-nucleotidase / UDP-sugar diphosphatase: P8596_16900.
- Deoxyguanosine <=> Guanine. Deoxyguanosine + Orthophosphate <=> Guanine + 2-Deoxy-D-ribose 1-phosphate (R01969, EC 2.4.2.1). Catalysed by purine-nucleoside phosphorylase: deoD.
- Guanine => GMP. GMP + Diphosphate <=> Guanine + 5-Phospho-alpha-D-ribose 1-diphosphate (R01229, EC 2.4.2.8). Catalysed by hypoxanthine phosphoribosyltransferase: hpt.
- dGMP <=> dGDP. ATP + dGMP <=> ADP + dGDP (R02090, EC 2.7.4.8). Catalysed by guanylate kinase: gmk.
- Uracil => UMP. UMP + Diphosphate <=> Uracil + 5-Phospho-alpha-D-ribose 1-diphosphate (R00966, EC 2.4.2.9). Catalysed by uracil phosphoribosyltransferase: upp (P8596_22875); pyrimidine operon attenuation protein / uracil phosphoribosyltransferase: pyrR (P8596_09705).
- UMP => Uridine. UMP + H2O <=> Uridine + Orthophosphate (R00963, EC 3.1.3.5). Catalysed by 2',3'-cyclic-nucleotide 2'-phosphodiesterase / 3'-nucleotidase / 5'-nucleotidase: P8596_21400; 5'-nucleotidase / UDP-sugar diphosphatase: P8596_16900.
- Uridine => UMP. ATP + Uridine <=> ADP + UMP (R00964, EC 2.7.1.48). Catalysed by uridine kinase: udk (P8596_16270).
- Uridine => UMP. GTP + Uridine <=> GDP + UMP (R00968, EC 2.7.1.48). Catalysed by uridine kinase: udk.
- Uridine <=> Uracil. Uridine + Orthophosphate <=> Uracil + alpha-D-Ribose 1-phosphate (R01876, EC 2.4.2.2). Catalysed by pyrimidine-nucleoside phosphorylase: P8596_14815.
- CMP => Cytidine. CMP + H2O <=> Cytidine + Orthophosphate (R00511, EC 3.1.3.5). Catalysed by 2',3'-cyclic-nucleotide 2'-phosphodiesterase / 3'-nucleotidase / 5'-nucleotidase: P8596_21400; 5'-nucleotidase / UDP-sugar diphosphatase: P8596_16900.
- Cytidine => CMP. ATP + Cytidine <=> ADP + CMP (R00513, EC 2.7.1.48). Catalysed by uridine kinase: udk.
- CMP <=> CDP. ATP + CMP <=> ADP + CDP (R00512, EC 2.7.4.25). Catalysed by CMP/dCMP kinase: cmk (P8596_14560).
- Cytidine => CMP. GTP + Cytidine <=> GDP + CMP (R00517, EC 2.7.1.48). Catalysed by uridine kinase: udk.
- Cytidine <=> Cytosine. Cytidine + Orthophosphate <=> Cytosine + alpha-D-Ribose 1-phosphate (R02296, EC 2.4.2.2). Catalysed by pyrimidine-nucleoside phosphorylase: P8596_14815.
- dUMP => dUDP. ATP + dUMP <=> ADP + dUDP (R02098, EC 2.7.4.9). Catalysed by dTMP kinase: tmk.
- dUMP => Deoxyuridine. dUMP + H2O <=> Deoxyuridine + Orthophosphate (R02102, EC 3.1.3.5). Catalysed by 2',3'-cyclic-nucleotide 2'-phosphodiesterase / 3'-nucleotidase / 5'-nucleotidase: P8596_21400; 5'-nucleotidase / UDP-sugar diphosphatase: P8596_16900.
- dCMP => Deoxycytidine. dCMP + H2O <=> Deoxycytidine + Orthophosphate (R01664, EC 3.1.3.5). Catalysed by 2',3'-cyclic-nucleotide 2'-phosphodiesterase / 3'-nucleotidase / 5'-nucleotidase: P8596_21400; 5'-nucleotidase / UDP-sugar diphosphatase: P8596_16900.
- Deoxycytidine => dCMP. ATP + Deoxycytidine <=> ADP + dCMP (R01666, EC 2.7.1.74). Catalysed by deoxyadenosine/deoxycytidine kinase: P8596_00115.
- dCMP <=> dCDP. ATP + dCMP <=> ADP + dCDP (R01665, EC 2.7.4.25). Catalysed by CMP/dCMP kinase: cmk.
- dTMP => Thymidine. dTMP + H2O <=> Thymidine + Orthophosphate (R01569, EC 3.1.3.5). Catalysed by 2',3'-cyclic-nucleotide 2'-phosphodiesterase / 3'-nucleotidase / 5'-nucleotidase: P8596_21400; 5'-nucleotidase / UDP-sugar diphosphatase: P8596_16900.
- Thymidine <=> Thymine. Thymidine + Orthophosphate <=> Thymine + 2-Deoxy-D-ribose 1-phosphate (R01570, EC 2.4.2.2). Catalysed by pyrimidine-nucleoside phosphorylase: P8596_14815.
- Adenosine <=> Adenine. Adenosine + Orthophosphate <=> Adenine + alpha-D-Ribose 1-phosphate (R01561, EC 2.4.2.1). Catalysed by purine-nucleoside phosphorylase: deoD; purine-nucleoside/S-methyl-5'-thioadenosine phosphorylase / adenosine deaminase: pgeF.
- Xanthine => Xanthosine 5'-phosphate. Xanthosine 5'-phosphate + Diphosphate <=> Xanthine + 5-Phospho-alpha-D-ribose 1-diphosphate (R02142, EC 2.4.2.8). Catalysed by hypoxanthine phosphoribosyltransferase: hpt.
- Xanthosine 5'-phosphate => Xanthosine. Xanthosine 5'-phosphate + H2O <=> Xanthosine + Orthophosphate (R02719, EC 3.1.3.5). Catalysed by 2',3'-cyclic-nucleotide 2'-phosphodiesterase / 3'-nucleotidase / 5'-nucleotidase: P8596_21400; 5'-nucleotidase / UDP-sugar diphosphatase: P8596_16900.
- Xanthosine <=> Xanthine. Xanthosine + Orthophosphate <=> Xanthine + alpha-D-Ribose 1-phosphate (R02297, EC 2.4.2.1). Catalysed by purine-nucleoside phosphorylase: deoD.
- dIDP <=> dITP. ATP + dIDP <=> ADP + dITP (R03530, EC 2.7.4.6). Catalysed by nucleoside-diphosphate kinase: ndk.
- 2'-Deoxyinosine 5'-phosphate => Deoxyinosine. 2'-Deoxyinosine 5'-phosphate + H2O <=> Deoxyinosine + Orthophosphate (R12958, EC 3.1.3.5). Catalysed by 2',3'-cyclic-nucleotide 2'-phosphodiesterase / 3'-nucleotidase / 5'-nucleotidase: P8596_21400; 5'-nucleotidase / UDP-sugar diphosphatase: P8596_16900.
- Deoxyinosine <=> Hypoxanthine. Deoxyinosine + Orthophosphate <=> Hypoxanthine + 2-Deoxy-D-ribose 1-phosphate (R02748, EC 2.4.2.1). Catalysed by purine-nucleoside phosphorylase: deoD.
- IDP <=> ITP. ATP + IDP <=> ADP + ITP (R00722, EC 2.7.4.6). Catalysed by nucleoside-diphosphate kinase: ndk.
- dAMP <=> dADP. ATP + dAMP <=> ADP + dADP (R01547, EC 2.7.4.3). Catalysed by adenylate kinase: P8596_00830.
- dAMP => Deoxyadenosine. dAMP + H2O <=> Deoxyadenosine + Orthophosphate (R02088, EC 3.1.3.5). Catalysed by 2',3'-cyclic-nucleotide 2'-phosphodiesterase / 3'-nucleotidase / 5'-nucleotidase: P8596_21400; 5'-nucleotidase / UDP-sugar diphosphatase: P8596_16900.
- Deoxyadenosine => dAMP. ATP + Deoxyadenosine <=> ADP + dAMP (R02089, EC 2.7.1.76). Catalysed by deoxyadenosine/deoxycytidine kinase: P8596_00115.
- Deoxyadenosine => Deoxyinosine. Deoxyadenosine + H2O <=> Deoxyinosine + Ammonia (R02556, EC 3.5.4.4). Catalysed by adenosine deaminase: add.
- Deoxyadenosine <=> Adenine. Deoxyadenosine + Orthophosphate <=> Adenine + 2-Deoxy-D-ribose 1-phosphate (R02557, EC 2.4.2.1). Catalysed by purine-nucleoside phosphorylase: deoD.

## Modules complete in this genome
- Adenine ribonucleotide biosynthesis, IMP => ADP,ATP (M00049)
- Guanine ribonucleotide biosynthesis, IMP => GDP,GTP (M00050)
